Cardiolipin Biosynthesis CL(8:0/24:0/24:0/24:0) (SMP0288191)

Organism: Homo sapiens
Category: Metabolite Pathway / Metabolic

Description:
Cardiolipin (CL) is an important component of the inner mitochondrial membrane where it constitutes about 20% of the total lipid composition. It is essential for the optimal function of numerous enzymes that are involved in mitochondrial energy metabolism (Wikipedia). Cardiolipin biosynthesis occurs mainly in the mitochondria, but there also exists an alternative synthesis route for CDP-diacylglycerol that takes place in the endoplasmic reticulum. This second route may supplement this pathway. All membrane-localized enzymes are coloured dark green in the image. First, dihydroxyacetone phosphate (or glycerone phosphate) from glycolysis is used by the cytosolic enzyme glycerol-3-phosphate dehydrogenase [NAD(+)] to synthesize sn-glycerol 3-phosphate. Second, the mitochondrial outer membrane enzyme glycerol-3-phosphate acyltransferase esterifies an acyl-group to the sn-1 position of sn-glycerol 3-phosphate to form 1-acyl-sn-glycerol 3-phosphate (lysophosphatidic acid or LPA). Third, the enzyme 1-acyl-sn-glycerol-3-phosphate acyltransferase converts LPA into phosphatidic acid (PA or 1,2-diacyl-sn-glycerol 3-phosphate) by esterifying an acyl-group to the sn-2 position of the glycerol backbone. PA is then transferred to the inner mitochondrial membrane to continue cardiolipin synthesis. Fourth, magnesium-dependent phosphatidate cytidylyltransferase catalyzes the conversion of PA into CDP-diacylglycerol. Fifth, CDP-diacylglycerol--glycerol-3-phosphate 3-phosphatidyltransferase synthesizes phosphatidylglycerophosphate (PGP). Sixth, phosphatidylglycerophosphatase and protein-tyrosine phosphatase dephosphorylates PGP to form phosphatidylglycerol (PG). Last, cardiolipin synthase catalyzes the synthesis of cardiolipin by transferring a phosphatidyl group from a second CDP-diacylglycerol to PG. It requires a divalent metal cation cofactor.

References:
PMID 16678169, PMID 21173190, PMID 22409430, PMID 18238778, PMID 16460752, PMID 24549054, PMID 7772607, PMID 14702039, PMID 17974005